# Phenylalanine metabolism - Dokdonia sp. MED134
KEGG pathway dok00360
Organism: Dokdonia sp. MED134 (Prokaryotes > Bacteria > Bacteroidota > Dokdonia)
Genes are placed on KEGG's reference pathway by orthology. The organism may not use every step.
Class: Metabolism > Amino acid metabolism

Phenylacetate degradation, phenylaxetate => acetyl-CoA/succinyl-CoA (module M00878, partly present):
1. Phenylacetic acid => Phenylacetyl-CoA. Reaction R02539. No gene is listed for this step.
2. Phenylacetyl-CoA => 2-(1,2-Epoxy-1,2-dihydrophenyl)acetyl-CoA. Phenylacetyl-CoA + Oxygen + NADPH + H+ <=> 2-(1,2-Epoxy-1,2-dihydrophenyl)acetyl-CoA + H2O + NADP+ (R09838, EC 1.14.13.149). Catalysed by ring-1,2-phenylacetyl-CoA epoxidase subunit PaaA: paaA (MED134_11671); ring-1,2-phenylacetyl-CoA epoxidase subunit PaaB: paaB1 (MED134_11676); ring-1,2-phenylacetyl-CoA epoxidase subunit PaaC: paaI (MED134_11681); ring-1,2-phenylacetyl-CoA epoxidase subunit PaaD: paaJ (MED134_11686); ring-1,2-phenylacetyl-CoA epoxidase subunit PaaE: MED134_09496, paaK (MED134_11666).
3. 2-(1,2-Epoxy-1,2-dihydrophenyl)acetyl-CoA <=> 2-Oxepin-2(3H)-ylideneacetyl-CoA (R09837, EC 5.3.3.18). Catalysed by 2-(1,2-epoxy-1,2-dihydrophenyl)acetyl-CoA isomerase: paaB3 (MED134_11691).
4. 2-Oxepin-2(3H)-ylideneacetyl-CoA => 3-Oxo-5,6-dehydrosuberyl-CoA semialdehyde. 2-Oxepin-2(3H)-ylideneacetyl-CoA + H2O <=> 3-Oxo-5,6-dehydrosuberyl-CoA semialdehyde (R09836, EC 3.3.2.12). Catalysed by oxepin-CoA hydrolase / 3-oxo-5,6-dehydrosuberyl-CoA semialdehyde dehydrogenase: paaN (MED134_11716).
5. 3-Oxo-5,6-dehydrosuberyl-CoA semialdehyde => 3-Oxo-5,6-dehydrosuberyl-CoA. 3-Oxo-5,6-dehydrosuberyl-CoA semialdehyde + NADP+ + H2O <=> 3-Oxo-5,6-dehydrosuberyl-CoA + NADPH + H+ (R09820, EC 1.2.1.91). Catalysed by oxepin-CoA hydrolase / 3-oxo-5,6-dehydrosuberyl-CoA semialdehyde dehydrogenase: paaN.
6. 3-Oxo-5,6-dehydrosuberyl-CoA => 5-Carboxy-2-pentenoyl-CoA. 3-Oxo-5,6-dehydrosuberyl-CoA + CoA <=> 5-Carboxy-2-pentenoyl-CoA + Acetyl-CoA (R09839, EC 2.3.1.223). Catalysed by 2-(1,2-epoxy-1,2-dihydrophenyl)acetyl-CoA isomerase: paaB3.
7. 5-Carboxy-2-pentenoyl-CoA => (3S)-3-Hydroxyadipyl-CoA. Reaction R06942. No gene is listed for this step.
8. (3S)-3-Hydroxyadipyl-CoA => 3-Oxoadipyl-CoA. (3S)-3-Hydroxyadipyl-CoA + NAD+ <=> 3-Oxoadipyl-CoA + NADH + H+ (R06941, EC 1.1.1.157). Catalysed by 3-hydroxybutyryl-CoA dehydrogenase: MED134_02185, MED134_11696.
9. 3-Oxoadipyl-CoA => Succinyl-CoA. Reaction R00829. No gene is listed for this step.

Further reactions:
Phenylacetyl-CoA => Phenylacetic acid. Phenylacetyl-CoA + H2O <=> Phenylacetic acid + CoA (R09840, EC 3.1.2.-). Catalysed by acyl-CoA thioesterase: paaD (MED134_11701).
Phenylpyruvate <=> L-Phenylalanine. L-Phenylalanine + 2-Oxoglutarate <=> Phenylpyruvate + L-Glutamate (R00694, EC 2.6.1.1, 2.6.1.9). Catalysed by aspartate aminotransferase: MED134_01460, MED134_12616; histidinol-phosphate aminotransferase: hisC (MED134_04884).
D-Phenylalanine => Phenylpyruvate. D-Phenylalanine + H2O + Quinone <=> Phenylpyruvate + Ammonia + Hydroquinone (R01374, EC 1.4.5.1). Catalysed by D-amino-acid dehydrogenase: dadA (MED134_07836).
Phenylpyruvate => 2-Hydroxyphenylacetate. Phenylpyruvate + Oxygen <=> 2-Hydroxyphenylacetate + CO2 (R01372, EC 1.13.11.27). Catalysed by 4-hydroxyphenylpyruvate dioxygenase: hppD (MED134_07821).
L-Phenylalanine => 2-Phenylacetamide. L-Phenylalanine + Oxygen <=> 2-Phenylacetamide + CO2 (R00698, EC 1.11.1.21). Catalysed by catalase-peroxidase: katG (MED134_08216).
L-Phenylalanine => L-Tyrosine. Tetrahydrobiopterin + L-Phenylalanine + Oxygen <=> Dihydrobiopterin + L-Tyrosine + H2O (R01795, EC 1.14.16.1). Catalysed by phenylalanine-4-hydroxylase: phhA (MED134_11651).
